Pathway: Monobactam biosynthesis - Wolbachia endosymbiont of Drosophila pseudotakahashii
KEGG pathway wev00261
Organism: Wolbachia endosymbiont of Drosophila pseudotakahashii (Prokaryotes > Bacteria > Alphaproteobacteria > Wolbachia)
The steps and any description are KEGG's general ones. This genome's genes are matched to them by orthology.
Class: Metabolism > Biosynthesis of other secondary metabolites

## Reactions
L-Aspartate => 4-Phospho-L-aspartate. ATP + L-Aspartate <=> ADP + 4-Phospho-L-aspartate (R00480, EC 2.7.2.4). Catalysed by aspartate kinase: ONI09_00870.
Pyruvate + L-Aspartate 4-semialdehyde => (2S,4S)-4-Hydroxy-2,3,4,5-tetrahydrodipicolinate. L-Aspartate 4-semialdehyde + Pyruvate <=> (2S,4S)-4-Hydroxy-2,3,4,5-tetrahydrodipicolinate + H2O (R10147, EC 4.3.3.7). Catalysed by 4-hydroxy-tetrahydrodipicolinate synthase: dapA (ONI09_02355).
(2S,4S)-4-Hydroxy-2,3,4,5-tetrahydrodipicolinate => 2,3,4,5-Tetrahydrodipicolinate. 2,3,4,5-Tetrahydrodipicolinate + NAD+ + H2O <=> (2S,4S)-4-Hydroxy-2,3,4,5-tetrahydrodipicolinate + NADH + H+ (R04198, EC 1.17.1.8). Catalysed by 4-hydroxy-tetrahydrodipicolinate reductase: dapB (ONI09_04295).
(2S,4S)-4-Hydroxy-2,3,4,5-tetrahydrodipicolinate => 2,3,4,5-Tetrahydrodipicolinate. 2,3,4,5-Tetrahydrodipicolinate + NADP+ + H2O <=> (2S,4S)-4-Hydroxy-2,3,4,5-tetrahydrodipicolinate + NADPH + H+ (R04199, EC 1.17.1.8). Catalysed by 4-hydroxy-tetrahydrodipicolinate reductase: dapB.

## Other genes on the map
ONI09_00420: aspartate-semialdehyde dehydrogenase [K00133; EC 1.2.1.11]
